One subsystem of Lactobacillus plantarum strain RI-140 (Tjmoutinho/Lactobacillus), a genome-scale metabolic model of Lactiplantibacillus plantarum: 3 reactions and 2 genes.
The model file names no subsystems; reactions are grouped by the subsystem or pathway that their identifiers have in BiGG, VMH, KEGG or MetaCyc, so a group may be only a fragment of its pathway.

1. L-3-Aminobutyryl-CoA ammonia-lyase, EC 4.3.1.14
   L-3-Aminobutyryl-CoA <-> NH3 + H+ + Crotonyl-CoA  (cytosol)
   Genes: 1590_._369_._peg_._515

2. 6-Amino-2-oxohexanoate cyclation
   2-Oxo-6-aminocaproate -> H2O + H+ + delta1-Piperideine-2-carboxylate  (cytosol)

3. N2-(D-1-carboxylethyl)-L-lysine:NADP+ oxidoreductase (L-lysine-forming), EC 1.5.1.16
   H2O + NADP + Lysopine <-> NADPH + Pyruvate + L-Lysine + H+  (cytosol)
   Genes: 1590_._369_._peg_._2021

Subsystem: Lysine degradation